SRR9220622.asm1 (Gibbons-Lab/2021_microbiome_course_data): Vitamin B12 and protoheme metabolism
Organism: an organism or community that the file does not name
3 reactions and 2 genes.
The model file names no subsystems; reactions are grouped by the subsystem or pathway that their identifiers have in BiGG, VMH, KEGG or MetaCyc, so a group may be only a fragment of its pathway.

1. GDOCBIK
   Adenosyl cobinamide + GTP <-> Adenosyl cobinamide phosphate + GDP + H+  (cytosol)
   Genes: k141_266_30

2. SAMU3
   S-Adenosyl-L-methionine + 7 H+ + Uroporphyrinogen III -> S-Adenosyl-L-homocysteine + Precorrin-1  (cytosol)
   Genes: k141_460_32

3. ALMPC
   S-Adenosyl-L-methionine + Precorrin-1 -> S-Adenosyl-L-homocysteine + Dihydrosirohydrochlorin + 8 H+  (cytosol)
   Genes: k141_460_32

Genes: k141_460_32, k141_266_30